Pathway: Metabolic pathways - Candidatus Nitrospira kreftii (part 1 of 6)
KEGG pathway nkf01100
Organism: Candidatus Nitrospira kreftii (Prokaryotes > Bacteria > Nitrospirota > Nitrospira)
Projected from a reference pathway through KEGG orthologs, so not all of it need apply to this organism.
Class: Pathway map

[Fatty acid biosynthesis, elongation (module M00083, complete in this genome)]
1) Acetyl-[acyl-carrier protein] + Malonyl-[acyl-carrier protein] <=> Acetoacetyl-[acp]. Acetyl-[acyl-carrier protein] + Malonyl-[acyl-carrier protein] <=> Acetoacetyl-[acp] + CO2 + Acyl-carrier protein (R04355, EC 2.3.1.179). Catalysed by 3-oxoacyl-[acyl-carrier-protein] synthase II: Nkreftii_000952, Nkreftii_001775.
2) Acetoacetyl-[acp] <=> (3R)-3-Hydroxybutanoyl-[acyl-carrier protein]. (3R)-3-Hydroxybutanoyl-[acyl-carrier protein] + NADP+ <=> Acetoacetyl-[acp] + NADPH + H+ (R04533, EC 1.1.1.100). Catalysed by 3-oxoacyl-[acyl-carrier protein] reductase: Nkreftii_000950, Nkreftii_001529, Nkreftii_003292, Nkreftii_003354.
3) (3R)-3-Hydroxybutanoyl-[acyl-carrier protein] <=> But-2-enoyl-[acyl-carrier protein]. (3R)-3-Hydroxybutanoyl-[acyl-carrier protein] <=> But-2-enoyl-[acyl-carrier protein] + H2O (R04428, EC 4.2.1.59). Catalysed by 3-hydroxyacyl-[acyl-carrier-protein] dehydratase: Nkreftii_001200.
4) But-2-enoyl-[acyl-carrier protein] <=> Butyryl-[acp]. Butyryl-[acp] + NAD+ <=> But-2-enoyl-[acyl-carrier protein] + NADH + H+ (R04429, EC 1.3.1.9). Catalysed by enoyl-[acyl-carrier protein] reductase I: Nkreftii_003971. Alternatively: Butyryl-[acp] + NADP+ <=> But-2-enoyl-[acyl-carrier protein] + NADPH + H+ (R04430, EC 1.3.1.10). Catalysed by enoyl-[acyl-carrier protein] reductase I: Nkreftii_003971.
5) Butyryl-[acp] + Malonyl-[acyl-carrier protein] <=> 3-Oxohexanoyl-[acp]. Butyryl-[acp] + Malonyl-[acyl-carrier protein] <=> 3-Oxohexanoyl-[acp] + CO2 + Acyl-carrier protein (R04952, EC 2.3.1.179). Catalysed by 3-oxoacyl-[acyl-carrier-protein] synthase II: Nkreftii_000952, Nkreftii_001775.
6) 3-Oxohexanoyl-[acp] <=> (3R)-3-Hydroxyhexanoyl-[acyl-carrier protein]. (3R)-3-Hydroxyhexanoyl-[acyl-carrier protein] + NADP+ <=> 3-Oxohexanoyl-[acp] + NADPH + H+ (R04953, EC 1.1.1.100). Catalysed by 3-oxoacyl-[acyl-carrier protein] reductase: Nkreftii_000950, Nkreftii_001529, Nkreftii_003292, Nkreftii_003354.
7) (3R)-3-Hydroxyhexanoyl-[acyl-carrier protein] <=> trans-Hex-2-enoyl-[acp]. (3R)-3-Hydroxyhexanoyl-[acyl-carrier protein] <=> trans-Hex-2-enoyl-[acp] + H2O (R04954, EC 4.2.1.59). Catalysed by 3-hydroxyacyl-[acyl-carrier-protein] dehydratase: Nkreftii_001200.
8) trans-Hex-2-enoyl-[acp] <=> Hexanoyl-[acp]. Hexanoyl-[acp] + NAD+ <=> trans-Hex-2-enoyl-[acp] + NADH + H+ (R04955, EC 1.3.1.9). Catalysed by enoyl-[acyl-carrier protein] reductase I: Nkreftii_003971. Alternatively: Hexanoyl-[acp] + NADP+ <=> trans-Hex-2-enoyl-[acp] + NADPH + H+ (R04956, EC 1.3.1.10). Catalysed by enoyl-[acyl-carrier protein] reductase I: Nkreftii_003971.
9) Hexanoyl-[acp] + Malonyl-[acyl-carrier protein] <=> 3-Oxooctanoyl-[acp]. Hexanoyl-[acp] + Malonyl-[acyl-carrier protein] <=> 3-Oxooctanoyl-[acp] + CO2 + Acyl-carrier protein (R04957, EC 2.3.1.179). Catalysed by 3-oxoacyl-[acyl-carrier-protein] synthase II: Nkreftii_000952, Nkreftii_001775.
10) 3-Oxooctanoyl-[acp] <=> (3R)-3-Hydroxyoctanoyl-[acyl-carrier protein]. (3R)-3-Hydroxyoctanoyl-[acyl-carrier protein] + NADP+ <=> 3-Oxooctanoyl-[acp] + NADPH + H+ (R04536, EC 1.1.1.100). Catalysed by 3-oxoacyl-[acyl-carrier protein] reductase: Nkreftii_000950, Nkreftii_001529, Nkreftii_003292, Nkreftii_003354.
11) (3R)-3-Hydroxyoctanoyl-[acyl-carrier protein] <=> trans-Oct-2-enoyl-[acp]. (3R)-3-Hydroxyoctanoyl-[acyl-carrier protein] <=> trans-Oct-2-enoyl-[acp] + H2O (R04537, EC 4.2.1.59). Catalysed by 3-hydroxyacyl-[acyl-carrier-protein] dehydratase: Nkreftii_001200.
12) trans-Oct-2-enoyl-[acp] <=> Octanoyl-[acp]. Octanoyl-[acp] + NAD+ <=> trans-Oct-2-enoyl-[acp] + NADH + H+ (R04958, EC 1.3.1.9). Catalysed by enoyl-[acyl-carrier protein] reductase I: Nkreftii_003971. Alternatively: Octanoyl-[acp] + NADP+ <=> trans-Oct-2-enoyl-[acp] + NADPH + H+ (R04959, EC 1.3.1.10). Catalysed by enoyl-[acyl-carrier protein] reductase I: Nkreftii_003971.
13) Octanoyl-[acp] + Malonyl-[acyl-carrier protein] <=> 3-Oxodecanoyl-[acp]. Octanoyl-[acp] + Malonyl-[acyl-carrier protein] <=> 3-Oxodecanoyl-[acp] + CO2 + Acyl-carrier protein (R04960, EC 2.3.1.179). Catalysed by 3-oxoacyl-[acyl-carrier-protein] synthase II: Nkreftii_000952, Nkreftii_001775.
14) 3-Oxodecanoyl-[acp] <=> (3R)-3-Hydroxydecanoyl-[acyl-carrier protein]. (3R)-3-Hydroxydecanoyl-[acyl-carrier protein] + NADP+ <=> 3-Oxodecanoyl-[acp] + NADPH (R04534, EC 1.1.1.100). Catalysed by 3-oxoacyl-[acyl-carrier protein] reductase: Nkreftii_000950, Nkreftii_001529, Nkreftii_003292, Nkreftii_003354.
15) (3R)-3-Hydroxydecanoyl-[acyl-carrier protein] <=> trans-Dec-2-enoyl-[acp]. (3R)-3-Hydroxydecanoyl-[acyl-carrier protein] <=> trans-Dec-2-enoyl-[acp] + H2O (R04535, EC 4.2.1.59). Catalysed by 3-hydroxyacyl-[acyl-carrier-protein] dehydratase: Nkreftii_001200.
16) trans-Dec-2-enoyl-[acp] <=> Decanoyl-[acp]. Decanoyl-[acp] + NAD+ <=> trans-Dec-2-enoyl-[acp] + NADH + H+ (R04961, EC 1.3.1.9). Catalysed by enoyl-[acyl-carrier protein] reductase I: Nkreftii_003971. Alternatively: Decanoyl-[acp] + NADP+ <=> trans-Dec-2-enoyl-[acp] + NADPH + H+ (R04962, EC 1.3.1.10). Catalysed by enoyl-[acyl-carrier protein] reductase I: Nkreftii_003971.
17) Decanoyl-[acp] + Malonyl-[acyl-carrier protein] <=> 3-Oxododecanoyl-[acp]. Decanoyl-[acp] + Malonyl-[acyl-carrier protein] <=> 3-Oxododecanoyl-[acp] + CO2 + Acyl-carrier protein (R04963, EC 2.3.1.179). Catalysed by 3-oxoacyl-[acyl-carrier-protein] synthase II: Nkreftii_000952, Nkreftii_001775.
18) 3-Oxododecanoyl-[acp] <=> (3R)-3-Hydroxydodecanoyl-[acyl-carrier protein]. (3R)-3-Hydroxydodecanoyl-[acyl-carrier protein] + NADP+ <=> 3-Oxododecanoyl-[acp] + NADPH + H+ (R04964, EC 1.1.1.100). Catalysed by 3-oxoacyl-[acyl-carrier protein] reductase: Nkreftii_000950, Nkreftii_001529, Nkreftii_003292, Nkreftii_003354.
19) (3R)-3-Hydroxydodecanoyl-[acyl-carrier protein] <=> trans-Dodec-2-enoyl-[acp]. (3R)-3-Hydroxydodecanoyl-[acyl-carrier protein] <=> trans-Dodec-2-enoyl-[acp] + H2O (R04965, EC 4.2.1.59). Catalysed by 3-hydroxyacyl-[acyl-carrier-protein] dehydratase: Nkreftii_001200.
20) trans-Dodec-2-enoyl-[acp] <=> Dodecanoyl-[acyl-carrier protein]. Dodecanoyl-[acyl-carrier protein] + NAD+ <=> trans-Dodec-2-enoyl-[acp] + NADH + H+ (R04724, EC 1.3.1.9). Catalysed by enoyl-[acyl-carrier protein] reductase I: Nkreftii_003971. Alternatively: Dodecanoyl-[acyl-carrier protein] + NADP+ <=> trans-Dodec-2-enoyl-[acp] + NADPH + H+ (R04725, EC 1.3.1.10). Catalysed by enoyl-[acyl-carrier protein] reductase I: Nkreftii_003971.
21) Dodecanoyl-[acyl-carrier protein] + Malonyl-[acyl-carrier protein] <=> 3-Oxotetradecanoyl-[acp]. Dodecanoyl-[acyl-carrier protein] + Malonyl-[acyl-carrier protein] <=> 3-Oxotetradecanoyl-[acp] + CO2 + Acyl-carrier protein (R04726, EC 2.3.1.179). Catalysed by 3-oxoacyl-[acyl-carrier-protein] synthase II: Nkreftii_000952, Nkreftii_001775.
22) 3-Oxotetradecanoyl-[acp] <=> (3R)-3-Hydroxytetradecanoyl-[acyl-carrier protein]. (3R)-3-Hydroxytetradecanoyl-[acyl-carrier protein] + NADP+ <=> 3-Oxotetradecanoyl-[acp] + NADPH + H+ (R04566, EC 1.1.1.100). Catalysed by 3-oxoacyl-[acyl-carrier protein] reductase: Nkreftii_000950, Nkreftii_001529, Nkreftii_003292, Nkreftii_003354.
23) (3R)-3-Hydroxytetradecanoyl-[acyl-carrier protein] <=> trans-Tetradec-2-enoyl-[acp]. (3R)-3-Hydroxytetradecanoyl-[acyl-carrier protein] <=> trans-Tetradec-2-enoyl-[acp] + H2O (R04568, EC 4.2.1.59). Catalysed by 3-hydroxyacyl-[acyl-carrier-protein] dehydratase: Nkreftii_001200.
24) trans-Tetradec-2-enoyl-[acp] <=> Tetradecanoyl-[acp]. Tetradecanoyl-[acp] + NAD+ <=> trans-Tetradec-2-enoyl-[acp] + NADH + H+ (R04966, EC 1.3.1.9). Catalysed by enoyl-[acyl-carrier protein] reductase I: Nkreftii_003971. Alternatively: Tetradecanoyl-[acp] + NADP+ <=> trans-Tetradec-2-enoyl-[acp] + NADPH + H+ (R04967, EC 1.3.1.10). Catalysed by enoyl-[acyl-carrier protein] reductase I: Nkreftii_003971.
25) Tetradecanoyl-[acp] + Malonyl-[acyl-carrier protein] <=> 3-Oxohexadecanoyl-[acp]. Tetradecanoyl-[acp] + Malonyl-[acyl-carrier protein] <=> 3-Oxohexadecanoyl-[acp] + CO2 + Acyl-carrier protein (R04968, EC 2.3.1.179). Catalysed by 3-oxoacyl-[acyl-carrier-protein] synthase II: Nkreftii_000952, Nkreftii_001775.
26) 3-Oxohexadecanoyl-[acp] <=> (3R)-3-Hydroxypalmitoyl-[acyl-carrier protein]. (3R)-3-Hydroxypalmitoyl-[acyl-carrier protein] + NADP+ <=> 3-Oxohexadecanoyl-[acp] + NADPH + H+ (R04543, EC 1.1.1.100). Catalysed by 3-oxoacyl-[acyl-carrier protein] reductase: Nkreftii_000950, Nkreftii_001529, Nkreftii_003292, Nkreftii_003354.
27) (3R)-3-Hydroxypalmitoyl-[acyl-carrier protein] <=> trans-Hexadec-2-enoyl-[acp]. (3R)-3-Hydroxypalmitoyl-[acyl-carrier protein] <=> trans-Hexadec-2-enoyl-[acp] + H2O (R04544, EC 4.2.1.59). Catalysed by 3-hydroxyacyl-[acyl-carrier-protein] dehydratase: Nkreftii_001200.
28) trans-Hexadec-2-enoyl-[acp] <=> Hexadecanoyl-[acp]. Hexadecanoyl-[acp] + NAD+ <=> trans-Hexadec-2-enoyl-[acp] + NADH + H+ (R04969, EC 1.3.1.9). Catalysed by enoyl-[acyl-carrier protein] reductase I: Nkreftii_003971. Alternatively: Hexadecanoyl-[acp] + NADP+ <=> trans-Hexadec-2-enoyl-[acp] + NADPH + H+ (R04970, EC 1.3.1.10). Catalysed by enoyl-[acyl-carrier protein] reductase I: Nkreftii_003971.

[Pentose phosphate pathway (Pentose phosphate cycle) (module M00004, complete in this genome)]
1) beta-D-Glucose 6-phosphate <=> D-Glucono-1,5-lactone 6-phosphate. beta-D-Glucose 6-phosphate + NADP+ <=> D-Glucono-1,5-lactone 6-phosphate + NADPH + H+ (R02736, EC 1.1.1.363, 1.1.1.49). Catalysed by glucose-6-phosphate 1-dehydrogenase: Nkreftii_000784, Nkreftii_002205, Nkreftii_002816. Alternatively: beta-D-Glucose 6-phosphate + NAD+ <=> D-Glucono-1,5-lactone 6-phosphate + NADH + H+ (R10907, EC 1.1.1.363). Catalysed by glucose-6-phosphate 1-dehydrogenase: Nkreftii_000784, Nkreftii_002205, Nkreftii_002816.
2) D-Glucono-1,5-lactone 6-phosphate <=> 6-Phospho-D-gluconate. D-Glucono-1,5-lactone 6-phosphate + H2O <=> 6-Phospho-D-gluconate (R02035, EC 3.1.1.31). Catalysed by 6-phosphogluconolactonase: Nkreftii_004007.
3) 6-Phospho-D-gluconate <=> D-Ribulose 5-phosphate. 6-Phospho-D-gluconate + NADP+ <=> D-Ribulose 5-phosphate + CO2 + NADPH + H+ (R01528, EC 1.1.1.44). Catalysed by 6-phosphogluconate dehydrogenase: Nkreftii_002815. Alternatively: 6-Phospho-D-gluconate + NAD+ <=> D-Ribulose 5-phosphate + CO2 + NADH + H+ (R10221, EC 1.1.1.343). Catalysed by 6-phosphogluconate dehydrogenase: Nkreftii_002815.
4) D-Ribulose 5-phosphate <=> D-Xylulose 5-phosphate (R01529, EC 5.1.3.1). Catalysed by ribulose-phosphate 3-epimerase: Nkreftii_003605.
5) From the product of step 3: D-Ribulose 5-phosphate <=> D-Ribose 5-phosphate. D-Ribose 5-phosphate <=> D-Ribulose 5-phosphate (R01056, EC 5.3.1.6). Catalysed by ribose 5-phosphate isomerase A: Nkreftii_004005.
6) D-Ribose 5-phosphate + D-Xylulose 5-phosphate <=> Sedoheptulose 7-phosphate + D-Glyceraldehyde 3-phosphate. Sedoheptulose 7-phosphate + D-Glyceraldehyde 3-phosphate <=> D-Ribose 5-phosphate + D-Xylulose 5-phosphate (R01641, EC 2.2.1.1). Catalysed by transketolase: Nkreftii_001547, Nkreftii_002249, Nkreftii_002778.
7) Sedoheptulose 7-phosphate + D-Glyceraldehyde 3-phosphate <=> D-Erythrose 4-phosphate + D-Fructose 6-phosphate (R08575, EC 2.2.1.2). Catalysed by transaldolase: Nkreftii_002212, Nkreftii_002263, Nkreftii_003726.
8) D-Erythrose 4-phosphate + D-Xylulose 5-phosphate <=> D-Fructose 6-phosphate + D-Glyceraldehyde 3-phosphate. D-Fructose 6-phosphate + D-Glyceraldehyde 3-phosphate <=> D-Erythrose 4-phosphate + D-Xylulose 5-phosphate (R01067, EC 2.2.1.1). Catalysed by transketolase: Nkreftii_001547, Nkreftii_002249, Nkreftii_002778.
9) D-Fructose 6-phosphate <=> alpha-D-Glucose 6-phosphate. alpha-D-Glucose 6-phosphate <=> D-Fructose 6-phosphate (R13199, EC 5.3.1.9). Catalysed by glucose-6-phosphate isomerase: Nkreftii_004008.
10) alpha-D-Glucose 6-phosphate <=> beta-D-Glucose 6-phosphate (R02739, EC 5.3.1.9). Catalysed by glucose-6-phosphate isomerase: Nkreftii_004008.

[Valine/isoleucine biosynthesis, pyruvate => valine / 2-oxobutanoate => isoleucine (module M00019, complete in this genome)]
1) Pyruvate <=> (S)-2-Acetolactate. (S)-2-Acetolactate + CO2 <=> 2 Pyruvate (R00226, EC 2.2.1.6). Catalysed by acetolactate synthase I/II/III large subunit: Nkreftii_002871, Nkreftii_003660; acetolactate synthase I/III small subunit: Nkreftii_003659.
2) (S)-2-Acetolactate <=> 3-Hydroxy-3-methyl-2-oxobutanoic acid (R05071, EC 1.1.1.86). Catalysed by ketol-acid reductoisomerase: Nkreftii_003658.
3) 3-Hydroxy-3-methyl-2-oxobutanoic acid => (R)-2,3-Dihydroxy-3-methylbutanoate. (R)-2,3-Dihydroxy-3-methylbutanoate + NADP+ <=> 3-Hydroxy-3-methyl-2-oxobutanoic acid + NADPH + H+ (R04440, EC 1.1.1.86). Catalysed by ketol-acid reductoisomerase: Nkreftii_003658.
Alternative to steps 2-3: (S)-2-Acetolactate => (R)-2,3-Dihydroxy-3-methylbutanoate. (R)-2,3-Dihydroxy-3-methylbutanoate + NADP+ <=> (S)-2-Acetolactate + NADPH + H+ (R04439, EC 1.1.1.86). Catalysed by ketol-acid reductoisomerase: Nkreftii_003658.
4) (R)-2,3-Dihydroxy-3-methylbutanoate <=> 3-Methyl-2-oxobutanoic acid. (R)-2,3-Dihydroxy-3-methylbutanoate <=> 3-Methyl-2-oxobutanoic acid + H2O (R04441, EC 4.2.1.9). Catalysed by dihydroxy-acid dehydratase: Nkreftii_001912.
5) 3-Methyl-2-oxobutanoic acid <=> L-Valine. L-Valine + 2-Oxoglutarate <=> 3-Methyl-2-oxobutanoic acid + L-Glutamate (R01214, EC 2.6.1.42). Catalysed by branched-chain amino acid aminotransferase: Nkreftii_000441, Nkreftii_001374, Nkreftii_001514.
6) New starting compound: 2-Oxobutanoate <=> (S)-2-Aceto-2-hydroxybutanoate. Pyruvate + 2-Oxobutanoate <=> (S)-2-Aceto-2-hydroxybutanoate + CO2 (R08648, EC 2.2.1.6). Catalysed by acetolactate synthase I/II/III large subunit: Nkreftii_002871, Nkreftii_003660; acetolactate synthase I/III small subunit: Nkreftii_003659.
7) (S)-2-Aceto-2-hydroxybutanoate <=> (R)-3-Hydroxy-3-methyl-2-oxopentanoate (R05069, EC 1.1.1.86). Catalysed by ketol-acid reductoisomerase: Nkreftii_003658.
8) (R)-3-Hydroxy-3-methyl-2-oxopentanoate => (R)-2,3-Dihydroxy-3-methylpentanoate. (R)-2,3-Dihydroxy-3-methylpentanoate + NADP+ <=> (R)-3-Hydroxy-3-methyl-2-oxopentanoate + NADPH + H+ (R05068, EC 1.1.1.86). Catalysed by ketol-acid reductoisomerase: Nkreftii_003658.
9) (R)-2,3-Dihydroxy-3-methylpentanoate <=> (S)-3-Methyl-2-oxopentanoic acid. (R)-2,3-Dihydroxy-3-methylpentanoate <=> (S)-3-Methyl-2-oxopentanoic acid + H2O (R05070, EC 4.2.1.9). Catalysed by dihydroxy-acid dehydratase: Nkreftii_001912.
10) (S)-3-Methyl-2-oxopentanoic acid <=> L-Isoleucine. L-Isoleucine + 2-Oxoglutarate <=> (S)-3-Methyl-2-oxopentanoic acid + L-Glutamate (R02199, EC 2.6.1.42). Catalysed by branched-chain amino acid aminotransferase: Nkreftii_000441, Nkreftii_001374, Nkreftii_001514.

[De novo purine biosynthesis, PRPP + glutamine => IMP (module M00048, complete in this genome)]
1) 5-Phospho-alpha-D-ribose 1-diphosphate + L-Glutamine <=> 5-Phosphoribosylamine. 5-Phosphoribosylamine + Diphosphate + L-Glutamate <=> L-Glutamine + 5-Phospho-alpha-D-ribose 1-diphosphate + H2O (R01072, EC 2.4.2.14). Catalysed by amidophosphoribosyltransferase: Nkreftii_001009.
2) 5-Phosphoribosylamine <=> 5'-Phosphoribosylglycinamide. ATP + 5-Phosphoribosylamine + Glycine <=> ADP + Orthophosphate + 5'-Phosphoribosylglycinamide (R04144, EC 6.3.4.13). Catalysed by phosphoribosylamine---glycine ligase: Nkreftii_001897.
3) 5'-Phosphoribosylglycinamide <=> 5'-Phosphoribosyl-N-formylglycinamide. 10-Formyltetrahydrofolate + 5'-Phosphoribosylglycinamide <=> Tetrahydrofolate + 5'-Phosphoribosyl-N-formylglycinamide (R04325, EC 2.1.2.2). Catalysed by phosphoribosylglycinamide formyltransferase 1: Nkreftii_002492.
4) 5'-Phosphoribosyl-N-formylglycinamide <=> 2-(Formamido)-N1-(5'-phosphoribosyl)acetamidine. ATP + 5'-Phosphoribosyl-N-formylglycinamide + L-Glutamine + H2O <=> ADP + Orthophosphate + 2-(Formamido)-N1-(5'-phosphoribosyl)acetamidine + L-Glutamate (R04463, EC 6.3.5.3). Catalysed by phosphoribosylformylglycinamidine synthase subunit PurS: Nkreftii_001005; phosphoribosylformylglycinamidine synthase subunit PurQ / glutaminase: Nkreftii_001006; phosphoribosylformylglycinamidine synthase subunit PurL: Nkreftii_001008.
5) 2-(Formamido)-N1-(5'-phosphoribosyl)acetamidine <=> Aminoimidazole ribotide. ATP + 2-(Formamido)-N1-(5'-phosphoribosyl)acetamidine <=> ADP + Orthophosphate + Aminoimidazole ribotide (R04208, EC 6.3.3.1). Catalysed by phosphoribosylformylglycinamidine cyclo-ligase: Nkreftii_002493.
6) Aminoimidazole ribotide <=> 5-Carboxyamino-1-(5-phospho-D-ribosyl)imidazole. ATP + Aminoimidazole ribotide + HCO3- <=> ADP + Orthophosphate + 5-Carboxyamino-1-(5-phospho-D-ribosyl)imidazole (R07404, EC 6.3.4.18). Catalysed by 5-(carboxyamino)imidazole ribonucleotide synthase: Nkreftii_000415.
7) 5-Carboxyamino-1-(5-phospho-D-ribosyl)imidazole <=> 1-(5-Phospho-D-ribosyl)-5-amino-4-imidazolecarboxylate (R07405, EC 5.4.99.18). Catalysed by 5-(carboxyamino)imidazole ribonucleotide mutase: Nkreftii_000414.
8) 1-(5-Phospho-D-ribosyl)-5-amino-4-imidazolecarboxylate <=> 1-(5'-Phosphoribosyl)-5-amino-4-(N-succinocarboxamide)-imidazole. ATP + 1-(5-Phospho-D-ribosyl)-5-amino-4-imidazolecarboxylate + L-Aspartate <=> ADP + Orthophosphate + 1-(5'-Phosphoribosyl)-5-amino-4-(N-succinocarboxamide)-imidazole (R04591, EC 6.3.2.6). Catalysed by phosphoribosylaminoimidazole-succinocarboxamide synthase: Nkreftii_001003.
9) 1-(5'-Phosphoribosyl)-5-amino-4-(N-succinocarboxamide)-imidazole <=> 1-(5'-Phosphoribosyl)-5-amino-4-imidazolecarboxamide. 1-(5'-Phosphoribosyl)-5-amino-4-(N-succinocarboxamide)-imidazole <=> Fumarate + 1-(5'-Phosphoribosyl)-5-amino-4-imidazolecarboxamide (R04559, EC 4.3.2.2). Catalysed by adenylosuccinate lyase: Nkreftii_001001.
10) 1-(5'-Phosphoribosyl)-5-amino-4-imidazolecarboxamide <=> 1-(5'-Phosphoribosyl)-5-formamido-4-imidazolecarboxamide. 10-Formyltetrahydrofolate + 1-(5'-Phosphoribosyl)-5-amino-4-imidazolecarboxamide <=> Tetrahydrofolate + 1-(5'-Phosphoribosyl)-5-formamido-4-imidazolecarboxamide (R04560, EC 2.1.2.3). Catalysed by phosphoribosylaminoimidazolecarboxamide formyltransferase / IMP cyclohydrolase: Nkreftii_001896.
11) 1-(5'-Phosphoribosyl)-5-formamido-4-imidazolecarboxamide <=> IMP. IMP + H2O <=> 1-(5'-Phosphoribosyl)-5-formamido-4-imidazolecarboxamide (R01127, EC 3.5.4.10). Catalysed by phosphoribosylaminoimidazolecarboxamide formyltransferase / IMP cyclohydrolase: Nkreftii_001896.

[Glycolysis (Embden-Meyerhof pathway), glucose => pyruvate (module M00001, complete in this genome)]
1) alpha-D-Glucose <=> alpha-D-Glucose 6-phosphate. ATP + alpha-D-Glucose <=> ADP + alpha-D-Glucose 6-phosphate (R01786, EC 2.7.1.2). Catalysed by glucokinase: Nkreftii_004006.
2) alpha-D-Glucose 6-phosphate <=> D-Fructose 6-phosphate. Reaction R13199 (Nkreftii_004008), as in step 9 of module M00004.
3) D-Fructose 6-phosphate <=> D-Fructose 1,6-bisphosphate. ATP + D-Fructose 6-phosphate <=> ADP + D-Fructose 1,6-bisphosphate (R00756, EC 2.7.1.11). Catalysed by ATP-dependent phosphofructokinase / diphosphate-dependent phosphofructokinase: Nkreftii_000342.
4) D-Fructose 1,6-bisphosphate <=> Glycerone phosphate + D-Glyceraldehyde 3-phosphate (R01068, EC 4.1.2.13). Catalysed by fructose 1,6-bisphosphate aldolase/phosphatase: Nkreftii_000277; fructose-bisphosphate aldolase, class I: Nkreftii_001256.
5) Glycerone phosphate <=> D-Glyceraldehyde 3-phosphate. D-Glyceraldehyde 3-phosphate <=> Glycerone phosphate (R01015, EC 5.3.1.1). Catalysed by triosephosphate isomerase (TIM): Nkreftii_001516.
6) D-Glyceraldehyde 3-phosphate <=> 3-Phospho-D-glyceroyl phosphate. D-Glyceraldehyde 3-phosphate + Orthophosphate + NAD+ <=> 3-Phospho-D-glyceroyl phosphate + NADH + H+ (R01061, EC 1.2.1.12). Catalysed by glyceraldehyde 3-phosphate dehydrogenase (phosphorylating): Nkreftii_001518, Nkreftii_002232.
7) 3-Phospho-D-glyceroyl phosphate <=> 3-Phospho-D-glycerate. ATP + 3-Phospho-D-glycerate <=> ADP + 3-Phospho-D-glyceroyl phosphate (R01512, EC 2.7.2.3). Catalysed by phosphoglycerate kinase: Nkreftii_001517.
8) 3-Phospho-D-glycerate <=> 2-Phospho-D-glycerate. 2-Phospho-D-glycerate <=> 3-Phospho-D-glycerate (R01518, EC 5.4.2.11, 5.4.2.12). Catalysed by 2,3-bisphosphoglycerate-dependent phosphoglycerate mutase: Nkreftii_003712; 2,3-bisphosphoglycerate-independent phosphoglycerate mutase: Nkreftii_003878.
9) 2-Phospho-D-glycerate <=> Phosphoenolpyruvate. 2-Phospho-D-glycerate <=> Phosphoenolpyruvate + H2O (R00658, EC 4.2.1.11). Catalysed by enolase 1/2/3: Nkreftii_001356.
10) Phosphoenolpyruvate <=> Pyruvate. ATP + Pyruvate <=> ADP + Phosphoenolpyruvate (R00200, EC 2.7.1.40). Catalysed by pyruvate kinase: Nkreftii_001935.

[Lysine biosynthesis, DAP aminotransferase pathway, aspartate => lysine (module M00527, complete in this genome)]
1) L-Aspartate <=> 4-Phospho-L-aspartate. ATP + L-Aspartate <=> ADP + 4-Phospho-L-aspartate (R00480, EC 2.7.2.4). Catalysed by aspartate kinase: Nkreftii_003877.
2) 4-Phospho-L-aspartate <=> L-Aspartate 4-semialdehyde. L-Aspartate 4-semialdehyde + Orthophosphate + NADP+ <=> 4-Phospho-L-aspartate + NADPH + H+ (R02291, EC 1.2.1.11). Catalysed by aspartate-semialdehyde dehydrogenase: Nkreftii_003651.
3) L-Aspartate 4-semialdehyde <=> (2S,4S)-4-Hydroxy-2,3,4,5-tetrahydrodipicolinate. L-Aspartate 4-semialdehyde + Pyruvate <=> (2S,4S)-4-Hydroxy-2,3,4,5-tetrahydrodipicolinate + H2O (R10147, EC 4.3.3.7). Catalysed by 4-hydroxy-tetrahydrodipicolinate synthase: Nkreftii_003720.
4) (2S,4S)-4-Hydroxy-2,3,4,5-tetrahydrodipicolinate <=> 2,3,4,5-Tetrahydrodipicolinate. 2,3,4,5-Tetrahydrodipicolinate + NAD+ + H2O <=> (2S,4S)-4-Hydroxy-2,3,4,5-tetrahydrodipicolinate + NADH + H+ (R04198, EC 1.17.1.8). Catalysed by 4-hydroxy-tetrahydrodipicolinate reductase: Nkreftii_003721. Alternatively: 2,3,4,5-Tetrahydrodipicolinate + NADP+ + H2O <=> (2S,4S)-4-Hydroxy-2,3,4,5-tetrahydrodipicolinate + NADPH + H+ (R04199, EC 1.17.1.8). Catalysed by 4-hydroxy-tetrahydrodipicolinate reductase: Nkreftii_003721.
5) 2,3,4,5-Tetrahydrodipicolinate <=> LL-2,6-Diaminoheptanedioate. LL-2,6-Diaminoheptanedioate + 2-Oxoglutarate <=> 2,3,4,5-Tetrahydrodipicolinate + L-Glutamate + H2O (R07613, EC 2.6.1.83). Catalysed by LL-diaminopimelate aminotransferase: Nkreftii_003736.
6) LL-2,6-Diaminoheptanedioate <=> meso-2,6-Diaminoheptanedioate (R02735, EC 5.1.1.7). Catalysed by diaminopimelate epimerase: Nkreftii_003514.
7) meso-2,6-Diaminoheptanedioate <=> L-Lysine. meso-2,6-Diaminoheptanedioate <=> L-Lysine + CO2 (R00451, EC 4.1.1.20). Catalysed by diaminopimelate decarboxylase: Nkreftii_003719.

[Citrate cycle, first carbon oxidation, oxaloacetate => 2-oxoglutarate (module M00010, complete in this genome)]
1) Oxaloacetate + Acetyl-CoA <=> Citrate. Citrate + CoA <=> Acetyl-CoA + H2O + Oxaloacetate (R00351, EC 2.3.3.1, 2.3.3.5). Catalysed by citrate synthase: Nkreftii_002533.
2) Citrate <=> Isocitrate. Citrate <=> cis-Aconitate + H2O (R01325, EC 4.2.1.3). Catalysed by aconitate hydratase: Nkreftii_000984. Then: Isocitrate <=> cis-Aconitate + H2O (R01900, EC 4.2.1.3). Catalysed by aconitate hydratase: Nkreftii_000984. Alternatively: Citrate <=> Isocitrate (R01324, EC 4.2.1.3). Catalysed by aconitate hydratase: Nkreftii_000984.
3) Isocitrate <=> 2-Oxoglutarate. Isocitrate + NADP+ <=> Oxalosuccinate + NADPH + H+ (R01899, EC 1.1.1.42). Catalysed by isocitrate dehydrogenase: Nkreftii_000985. Then: Oxalosuccinate <=> 2-Oxoglutarate + CO2 (R00268, EC 1.1.1.42). Catalysed by isocitrate dehydrogenase: Nkreftii_000985. Alternatively: Isocitrate + NADP+ <=> 2-Oxoglutarate + CO2 + NADPH + H+ (R00267, EC 1.1.1.42). Catalysed by isocitrate dehydrogenase: Nkreftii_000985. Alternatively: Isocitrate + NAD+ <=> 2-Oxoglutarate + CO2 + NADH + H+ (R00709, EC 1.1.1.41). Catalysed by isocitrate dehydrogenase (NAD+): Nkreftii_000593.

[Siroheme biosynthesis, glutamyl-tRNA => siroheme (module M00846, complete in this genome)]
1) L-Glutamyl-tRNA(Glu) <=> (S)-4-Amino-5-oxopentanoate. L-Glutamyl-tRNA(Glu) + NADPH + H+ <=> (S)-4-Amino-5-oxopentanoate + tRNA(Glu) + NADP+ (R04109, EC 1.2.1.70). Catalysed by glutamyl-tRNA reductase: Nkreftii_001855.
2) (S)-4-Amino-5-oxopentanoate <=> 5-Aminolevulinate. 5-Aminolevulinate <=> (S)-4-Amino-5-oxopentanoate (R02272, EC 5.4.3.8). Catalysed by glutamate-1-semialdehyde 2,1-aminomutase: Nkreftii_000628, Nkreftii_003825.
3) 5-Aminolevulinate <=> Porphobilinogen. 2 5-Aminolevulinate <=> Porphobilinogen + 2 H2O (R00036, EC 4.2.1.24). Catalysed by porphobilinogen synthase: Nkreftii_001859.
4) Porphobilinogen <=> Hydroxymethylbilane. 4 Porphobilinogen + H2O <=> Hydroxymethylbilane + 4 Ammonia (R00084, EC 2.5.1.61). Catalysed by hydroxymethylbilane synthase: Nkreftii_001856.
5) Hydroxymethylbilane <=> Uroporphyrinogen III. Hydroxymethylbilane <=> Uroporphyrinogen III + H2O (R03165, EC 4.2.1.75). Catalysed by uroporphyrinogen-III synthase: Nkreftii_000817; uroporphyrinogen III methyltransferase / synthase: Nkreftii_001857.
6) Uroporphyrinogen III <=> Precorrin 2. 2 S-Adenosyl-L-methionine + Uroporphyrinogen III <=> 2 S-Adenosyl-L-homocysteine + Precorrin 2 (R03194, EC 2.1.1.107). Catalysed by uroporphyrinogen III methyltransferase / synthase: Nkreftii_001857.
7) Precorrin 2 <=> Sirohydrochlorin. Precorrin 2 + NAD+ <=> Sirohydrochlorin + NADH + H+ (R03947, EC 1.3.1.76). Catalysed by precorrin-2 dehydrogenase: Nkreftii_001834.
8) Sirohydrochlorin <=> Siroheme. Siroheme + 2 H+ <=> Fe2+ + Sirohydrochlorin (R02864, EC 4.99.1.4). Catalysed by sirohydrochlorin ferrochelatase: Nkreftii_004083.

[PreQ1 biosynthesis, GTP => 7-Aminomethyl-7-deazaguanine (module M00988, complete in this genome)]
1) GTP <=> Formamidopyrimidine nucleoside triphosphate. GTP + H2O <=> Formamidopyrimidine nucleoside triphosphate (R00428, EC 3.5.4.16). Catalysed by GTP cyclohydrolase IA: Nkreftii_000020.
2) Formamidopyrimidine nucleoside triphosphate <=> 2,5-Diaminopyrimidine nucleoside triphosphate. Formamidopyrimidine nucleoside triphosphate + H2O <=> 2,5-Diaminopyrimidine nucleoside triphosphate + Formate (R05046, EC 3.5.4.16). Catalysed by GTP cyclohydrolase IA: Nkreftii_000020.
3) 2,5-Diaminopyrimidine nucleoside triphosphate <=> 2,5-Diamino-6-(5'-triphosphoryl-3',4'-trihydroxy-2'-oxopentyl)-amino-4-oxopyrimidine (R05048, EC 3.5.4.16). Catalysed by GTP cyclohydrolase IA: Nkreftii_000020.
4) 2,5-Diamino-6-(5'-triphosphoryl-3',4'-trihydroxy-2'-oxopentyl)-amino-4-oxopyrimidine <=> 7,8-Dihydroneopterin 3'-triphosphate. 7,8-Dihydroneopterin 3'-triphosphate + H2O <=> 2,5-Diamino-6-(5'-triphosphoryl-3',4'-trihydroxy-2'-oxopentyl)-amino-4-oxopyrimidine (R04639, EC 3.5.4.16). Catalysed by GTP cyclohydrolase IA: Nkreftii_000020.
5) 7,8-Dihydroneopterin 3'-triphosphate <=> 6-Carboxy-5,6,7,8-tetrahydropterin. 7,8-Dihydroneopterin 3'-triphosphate + H2O <=> 6-Carboxy-5,6,7,8-tetrahydropterin + Acetaldehyde + Triphosphate (R09959, EC 4.1.2.50). Catalysed by 6-pyruvoyltetrahydropterin/6-carboxytetrahydropterin synthase: Nkreftii_000019, Nkreftii_000350.
6) 6-Carboxy-5,6,7,8-tetrahydropterin <=> 7-Carboxy-7-carbaguanine. 6-Carboxy-5,6,7,8-tetrahydropterin <=> 7-Carboxy-7-carbaguanine + Ammonia (R10002, EC 4.3.99.3). Catalysed by 7-carboxy-7-deazaguanine synthase: Nkreftii_004112.
7) 7-Carboxy-7-carbaguanine <=> 7-Cyano-7-carbaguanine. 2 ATP + Ammonia + 7-Carboxy-7-carbaguanine <=> 2 AMP + 2 Diphosphate + 7-Cyano-7-carbaguanine (R09978, EC 6.3.4.20). Catalysed by 7-cyano-7-deazaguanine synthase: Nkreftii_002468.
8) 7-Cyano-7-carbaguanine <=> 7-Aminomethyl-7-carbaguanine. 7-Aminomethyl-7-carbaguanine + 2 NADP+ <=> 7-Cyano-7-carbaguanine + 2 NADPH + 2 H+ (R07605, EC 1.7.1.13). Catalysed by 7-cyano-7-deazaguanine reductase: Nkreftii_000968.

[Shikimate pathway, phosphoenolpyruvate + erythrose-4P => chorismate (module M00022, complete in this genome)]
1) Phosphoenolpyruvate + D-Erythrose 4-phosphate <=> 2-Dehydro-3-deoxy-D-arabino-heptonate 7-phosphate. Phosphoenolpyruvate + D-Erythrose 4-phosphate + H2O <=> 2-Dehydro-3-deoxy-D-arabino-heptonate 7-phosphate + Orthophosphate (R01826, EC 2.5.1.54). Catalysed by 3-deoxy-7-phosphoheptulonate synthase: Nkreftii_001285; 3-deoxy-7-phosphoheptulonate synthase: Nkreftii_003577.
2) 2-Dehydro-3-deoxy-D-arabino-heptonate 7-phosphate <=> 3-Dehydroquinate. 2-Dehydro-3-deoxy-D-arabino-heptonate 7-phosphate <=> 3-Dehydroquinate + Orthophosphate (R03083, EC 4.2.3.4). Catalysed by 3-dehydroquinate synthase: Nkreftii_000913.
3) 3-Dehydroquinate <=> 3-Dehydroshikimate. 3-Dehydroquinate <=> 3-Dehydroshikimate + H2O (R03084, EC 4.2.1.10). Catalysed by 3-dehydroquinate dehydratase II: Nkreftii_002116.
4) 3-Dehydroshikimate <=> Shikimate. Shikimate + NADP+ <=> 3-Dehydroshikimate + NADPH + H+ (R02413, EC 1.1.1.25). Catalysed by shikimate dehydrogenase: Nkreftii_003553.
5) Shikimate <=> Shikimate 3-phosphate. ATP + Shikimate <=> ADP + Shikimate 3-phosphate (R02412, EC 2.7.1.71). Catalysed by shikimate kinase: Nkreftii_003552.
6) Shikimate 3-phosphate <=> 5-O-(1-Carboxyvinyl)-3-phosphoshikimate. Phosphoenolpyruvate + Shikimate 3-phosphate <=> Orthophosphate + 5-O-(1-Carboxyvinyl)-3-phosphoshikimate (R03460, EC 2.5.1.19). Catalysed by 3-phosphoshikimate 1-carboxyvinyltransferase: Nkreftii_003575.
7) 5-O-(1-Carboxyvinyl)-3-phosphoshikimate <=> Chorismate. 5-O-(1-Carboxyvinyl)-3-phosphoshikimate <=> Chorismate + Orthophosphate (R01714, EC 4.2.3.5). Catalysed by chorismate synthase: Nkreftii_002795.

[UDP-MurNAc biosynthesis, Fru-6P => UDP-MurNAc (module M00995, complete in this genome)]
1) D-Fructose 6-phosphate <=> D-Glucosamine 6-phosphate. L-Glutamine + D-Fructose 6-phosphate <=> L-Glutamate + D-Glucosamine 6-phosphate (R00768, EC 2.6.1.16). Catalysed by glutamine---fructose-6-phosphate transaminase (isomerizing): Nkreftii_001349.
2) D-Glucosamine 6-phosphate <=> alpha-D-Glucosamine 1-phosphate. alpha-D-Glucosamine 1-phosphate <=> D-Glucosamine 6-phosphate (R02060, EC 5.4.2.10). Catalysed by phosphoglucosamine mutase: Nkreftii_001865.
3) alpha-D-Glucosamine 1-phosphate <=> N-Acetyl-alpha-D-glucosamine 1-phosphate. Acetyl-CoA + alpha-D-Glucosamine 1-phosphate <=> CoA + N-Acetyl-alpha-D-glucosamine 1-phosphate (R05332, EC 2.3.1.157). Catalysed by bifunctional UDP-N-acetylglucosamine pyrophosphorylase / glucosamine-1-phosphate N-acetyltransferase: Nkreftii_001348.
4) N-Acetyl-alpha-D-glucosamine 1-phosphate <=> UDP-N-acetyl-alpha-D-glucosamine. UTP + N-Acetyl-alpha-D-glucosamine 1-phosphate <=> Diphosphate + UDP-N-acetyl-alpha-D-glucosamine (R00416, EC 2.7.7.23). Catalysed by bifunctional UDP-N-acetylglucosamine pyrophosphorylase / glucosamine-1-phosphate N-acetyltransferase: Nkreftii_001348.
5) UDP-N-acetyl-alpha-D-glucosamine <=> UDP-N-acetyl-3-(1-carboxyvinyl)-D-glucosamine. Phosphoenolpyruvate + UDP-N-acetyl-alpha-D-glucosamine <=> UDP-N-acetyl-3-(1-carboxyvinyl)-D-glucosamine + Orthophosphate (R00660, EC 2.5.1.7). Catalysed by UDP-N-acetylglucosamine 1-carboxyvinyltransferase: Nkreftii_003678.
6) UDP-N-acetyl-3-(1-carboxyvinyl)-D-glucosamine <=> UDP-N-acetylmuramate. UDP-N-acetylmuramate + NAD+ <=> UDP-N-acetyl-3-(1-carboxyvinyl)-D-glucosamine + NADH + H+ (R03191, EC 1.3.1.98). Catalysed by UDP-N-acetylmuramate dehydrogenase: Nkreftii_003390. Alternatively: UDP-N-acetylmuramate + NADP+ <=> UDP-N-acetyl-3-(1-carboxyvinyl)-D-glucosamine + NADPH + H+ (R03192, EC 1.3.1.98). Catalysed by UDP-N-acetylmuramate dehydrogenase: Nkreftii_003390.

[Tryptophan biosynthesis, chorismate => tryptophan (module M00023, complete in this genome)]
1) Chorismate <=> Anthranilate. Chorismate + Ammonia <=> Anthranilate + Pyruvate + H2O (R00985, EC 4.1.3.27). Catalysed by anthranilate synthase component I: Nkreftii_000734; anthranilate synthase component II: Nkreftii_000735. Alternatively: Chorismate + L-Glutamine <=> Anthranilate + Pyruvate + L-Glutamate (R00986, EC 4.1.3.27). Catalysed by anthranilate synthase component I: Nkreftii_000734; anthranilate synthase component II: Nkreftii_000735.
